Fatty acid metabolism - Serratia bockelmannii K-L0007
KEGG pathway sboc01212
Organism: Serratia bockelmannii K-L0007
Derived from the reference map by orthology, which does not show that the pathway is active here.
Only part of this genome's gene assignments is listed here.
Class: Pathway map

beta-Oxidation (module M00087, complete in this genome):
1. Palmitoyl-CoA => trans-Hexadec-2-enoyl-CoA. Palmitoyl-CoA + FAD <=> trans-Hexadec-2-enoyl-CoA + FADH2 (R01279, EC 1.3.99.-). Catalysed by acyl-CoA dehydrogenase: fadE (ACSJLU_000880).
2. trans-Hexadec-2-enoyl-CoA <=> (S)-3-Hydroxyhexadecanoyl-CoA. (S)-3-Hydroxyhexadecanoyl-CoA <=> trans-Hexadec-2-enoyl-CoA + H2O (R04738, EC 4.2.1.17). Catalysed by 3-hydroxyacyl-CoA dehydrogenase / enoyl-CoA hydratase / 3-hydroxybutyryl-CoA epimerase: fadJ (ACSJLU_003497); 3-hydroxyacyl-CoA dehydrogenase / enoyl-CoA hydratase / 3-hydroxybutyryl-CoA epimerase / enoyl-CoA isomerase: fadB (ACSJLU_000259).
3. (S)-3-Hydroxyhexadecanoyl-CoA <=> 3-Oxopalmitoyl-CoA. (S)-3-Hydroxyhexadecanoyl-CoA + NAD+ <=> 3-Oxopalmitoyl-CoA + NADH + H+ (R04737, EC 1.1.1.35). Catalysed by 3-hydroxyacyl-CoA dehydrogenase / enoyl-CoA hydratase / 3-hydroxybutyryl-CoA epimerase: fadJ; 3-hydroxyacyl-CoA dehydrogenase / enoyl-CoA hydratase / 3-hydroxybutyryl-CoA epimerase / enoyl-CoA isomerase: fadB.
4. 3-Oxopalmitoyl-CoA <=> Tetradecanoyl-CoA + Acetyl-CoA. Tetradecanoyl-CoA + Acetyl-CoA <=> CoA + 3-Oxopalmitoyl-CoA (R03991, EC 2.3.1.16). Catalysed by acetyl-CoA acyltransferase: fadA (ACSJLU_000258), fadI (ACSJLU_003498).
5. Tetradecanoyl-CoA => trans-Tetradec-2-enoyl-CoA. Tetradecanoyl-CoA + FAD <=> trans-Tetradec-2-enoyl-CoA + FADH2 (R03990, EC 1.3.99.-). Catalysed by acyl-CoA dehydrogenase: fadE.
6. trans-Tetradec-2-enoyl-CoA <=> (S)-3-Hydroxytetradecanoyl-CoA. (S)-3-Hydroxytetradecanoyl-CoA <=> trans-Tetradec-2-enoyl-CoA + H2O (R04740, EC 4.2.1.17). Catalysed by 3-hydroxyacyl-CoA dehydrogenase / enoyl-CoA hydratase / 3-hydroxybutyryl-CoA epimerase: fadJ; 3-hydroxyacyl-CoA dehydrogenase / enoyl-CoA hydratase / 3-hydroxybutyryl-CoA epimerase / enoyl-CoA isomerase: fadB.
7. (S)-3-Hydroxytetradecanoyl-CoA <=> 3-Oxotetradecanoyl-CoA. (S)-3-Hydroxytetradecanoyl-CoA + NAD+ <=> 3-Oxotetradecanoyl-CoA + NADH (R04739, EC 1.1.1.35). Catalysed by 3-hydroxyacyl-CoA dehydrogenase / enoyl-CoA hydratase / 3-hydroxybutyryl-CoA epimerase: fadJ; 3-hydroxyacyl-CoA dehydrogenase / enoyl-CoA hydratase / 3-hydroxybutyryl-CoA epimerase / enoyl-CoA isomerase: fadB.
8. 3-Oxotetradecanoyl-CoA <=> Lauroyl-CoA + Acetyl-CoA. Lauroyl-CoA + Acetyl-CoA <=> CoA + 3-Oxotetradecanoyl-CoA (R03858, EC 2.3.1.16). Catalysed by acetyl-CoA acyltransferase: fadA, fadI.
9. Lauroyl-CoA => 2-trans-Dodecenoyl-CoA. Lauroyl-CoA + FAD <=> 2-trans-Dodecenoyl-CoA + FADH2 (R03857, EC 1.3.99.-). Catalysed by acyl-CoA dehydrogenase: fadE.
10. 2-trans-Dodecenoyl-CoA <=> (S)-3-Hydroxydodecanoyl-CoA. (S)-3-Hydroxydodecanoyl-CoA <=> 2-trans-Dodecenoyl-CoA + H2O (R04170, EC 4.2.1.17). Catalysed by 3-hydroxyacyl-CoA dehydrogenase / enoyl-CoA hydratase / 3-hydroxybutyryl-CoA epimerase: fadJ; 3-hydroxyacyl-CoA dehydrogenase / enoyl-CoA hydratase / 3-hydroxybutyryl-CoA epimerase / enoyl-CoA isomerase: fadB.
11. (S)-3-Hydroxydodecanoyl-CoA <=> 3-Oxododecanoyl-CoA. (S)-3-Hydroxydodecanoyl-CoA + NAD+ <=> 3-Oxododecanoyl-CoA + NADH + H+ (R04741, EC 1.1.1.35). Catalysed by 3-hydroxyacyl-CoA dehydrogenase / enoyl-CoA hydratase / 3-hydroxybutyryl-CoA epimerase: fadJ; 3-hydroxyacyl-CoA dehydrogenase / enoyl-CoA hydratase / 3-hydroxybutyryl-CoA epimerase / enoyl-CoA isomerase: fadB.
12. 3-Oxododecanoyl-CoA <=> Decanoyl-CoA + Acetyl-CoA. Decanoyl-CoA + Acetyl-CoA <=> CoA + 3-Oxododecanoyl-CoA (R04742, EC 2.3.1.16). Catalysed by acetyl-CoA acyltransferase: fadA, fadI.
13. Decanoyl-CoA => trans-Dec-2-enoyl-CoA. Decanoyl-CoA + FAD <=> trans-Dec-2-enoyl-CoA + FADH2 (R04754, EC 1.3.99.-). Catalysed by acyl-CoA dehydrogenase: fadE.
14. trans-Dec-2-enoyl-CoA <=> (S)-Hydroxydecanoyl-CoA. (S)-Hydroxydecanoyl-CoA <=> trans-Dec-2-enoyl-CoA + H2O (R04744, EC 4.2.1.17). Catalysed by 3-hydroxyacyl-CoA dehydrogenase / enoyl-CoA hydratase / 3-hydroxybutyryl-CoA epimerase: fadJ; 3-hydroxyacyl-CoA dehydrogenase / enoyl-CoA hydratase / 3-hydroxybutyryl-CoA epimerase / enoyl-CoA isomerase: fadB.
15. (S)-Hydroxydecanoyl-CoA <=> 3-Oxodecanoyl-CoA. Reaction R04743.
16. 3-Oxodecanoyl-CoA <=> Octanoyl-CoA + Acetyl-CoA. Octanoyl-CoA + Acetyl-CoA <=> CoA + 3-Oxodecanoyl-CoA (R03778, EC 2.3.1.16). Catalysed by acetyl-CoA acyltransferase: fadA, fadI.
17. Octanoyl-CoA => trans-Oct-2-enoyl-CoA. Octanoyl-CoA + FAD <=> trans-Oct-2-enoyl-CoA + FADH2 (R03777, EC 1.3.99.-). Catalysed by acyl-CoA dehydrogenase: fadE.
18. trans-Oct-2-enoyl-CoA <=> (S)-3-Hydroxyoctanoyl-CoA. (S)-3-Hydroxyoctanoyl-CoA <=> trans-Oct-2-enoyl-CoA + H2O (R04746, EC 4.2.1.17). Catalysed by 3-hydroxyacyl-CoA dehydrogenase / enoyl-CoA hydratase / 3-hydroxybutyryl-CoA epimerase: fadJ; 3-hydroxyacyl-CoA dehydrogenase / enoyl-CoA hydratase / 3-hydroxybutyryl-CoA epimerase / enoyl-CoA isomerase: fadB.
19. (S)-3-Hydroxyoctanoyl-CoA <=> 3-Oxooctanoyl-CoA. (S)-3-Hydroxyoctanoyl-CoA + NAD+ <=> 3-Oxooctanoyl-CoA + NADH + H+ (R04745, EC 1.1.1.35). Catalysed by 3-hydroxyacyl-CoA dehydrogenase / enoyl-CoA hydratase / 3-hydroxybutyryl-CoA epimerase: fadJ; 3-hydroxyacyl-CoA dehydrogenase / enoyl-CoA hydratase / 3-hydroxybutyryl-CoA epimerase / enoyl-CoA isomerase: fadB.
20. 3-Oxooctanoyl-CoA <=> Hexanoyl-CoA + Acetyl-CoA. Hexanoyl-CoA + Acetyl-CoA <=> CoA + 3-Oxooctanoyl-CoA (R04747, EC 2.3.1.16). Catalysed by acetyl-CoA acyltransferase: fadA, fadI.
21. Hexanoyl-CoA => trans-Hex-2-enoyl-CoA. Hexanoyl-CoA + FAD <=> trans-Hex-2-enoyl-CoA + FADH2 (R04751, EC 1.3.99.-). Catalysed by acyl-CoA dehydrogenase: fadE.
22. trans-Hex-2-enoyl-CoA <=> (S)-Hydroxyhexanoyl-CoA. (S)-Hydroxyhexanoyl-CoA <=> trans-Hex-2-enoyl-CoA + H2O (R04749, EC 4.2.1.17). Catalysed by 3-hydroxyacyl-CoA dehydrogenase / enoyl-CoA hydratase / 3-hydroxybutyryl-CoA epimerase: fadJ; 3-hydroxyacyl-CoA dehydrogenase / enoyl-CoA hydratase / 3-hydroxybutyryl-CoA epimerase / enoyl-CoA isomerase: fadB.
23. (S)-Hydroxyhexanoyl-CoA <=> 3-Oxohexanoyl-CoA. (S)-Hydroxyhexanoyl-CoA + NAD+ <=> 3-Oxohexanoyl-CoA + NADH + H+ (R04748, EC 1.1.1.35). Catalysed by 3-hydroxyacyl-CoA dehydrogenase / enoyl-CoA hydratase / 3-hydroxybutyryl-CoA epimerase: fadJ; 3-hydroxyacyl-CoA dehydrogenase / enoyl-CoA hydratase / 3-hydroxybutyryl-CoA epimerase / enoyl-CoA isomerase: fadB.
24. 3-Oxohexanoyl-CoA <=> Butanoyl-CoA + Acetyl-CoA. Acetyl-CoA + Butanoyl-CoA <=> CoA + 3-Oxohexanoyl-CoA (R01177, EC 2.3.1.16). Catalysed by acetyl-CoA acyltransferase: fadA, fadI.
25. Butanoyl-CoA <=> Crotonoyl-CoA. Butanoyl-CoA + FAD <=> FADH2 + Crotonoyl-CoA (R01175, EC 1.3.99.-). Catalysed by acyl-CoA dehydrogenase: fadE.
26. Crotonoyl-CoA <=> (S)-3-Hydroxybutanoyl-CoA. (S)-3-Hydroxybutanoyl-CoA <=> Crotonoyl-CoA + H2O (R03026, EC 4.2.1.17). Catalysed by 3-hydroxyacyl-CoA dehydrogenase / enoyl-CoA hydratase / 3-hydroxybutyryl-CoA epimerase: fadJ; 3-hydroxyacyl-CoA dehydrogenase / enoyl-CoA hydratase / 3-hydroxybutyryl-CoA epimerase / enoyl-CoA isomerase: fadB.
27. (S)-3-Hydroxybutanoyl-CoA <=> Acetoacetyl-CoA. (S)-3-Hydroxybutanoyl-CoA + NAD+ <=> Acetoacetyl-CoA + NADH + H+ (R01975, EC 1.1.1.35). Catalysed by 3-hydroxyacyl-CoA dehydrogenase / enoyl-CoA hydratase / 3-hydroxybutyryl-CoA epimerase: fadJ; 3-hydroxyacyl-CoA dehydrogenase / enoyl-CoA hydratase / 3-hydroxybutyryl-CoA epimerase / enoyl-CoA isomerase: fadB.
28. Acetoacetyl-CoA <=> Acetyl-CoA. 2 Acetyl-CoA <=> CoA + Acetoacetyl-CoA (R00238, EC 2.3.1.16). Catalysed by acetyl-CoA acyltransferase: fadA, fadI.

Further reactions:
* Acetyl-[acyl-carrier protein] + Malonyl-[acyl-carrier protein] => Acetoacetyl-[acp]. Acetyl-[acyl-carrier protein] + Malonyl-[acyl-carrier protein] <=> Acetoacetyl-[acp] + CO2 + Acyl-carrier protein (R04355, EC 2.3.1.179, 2.3.1.41). Catalysed by 3-oxoacyl-[acyl-carrier-protein] synthase I: fabB (ACSJLU_003487); 3-oxoacyl-[acyl-carrier-protein] synthase II: fabF (ACSJLU_001741), fabF (ACSJLU_001879).
* (3R)-3-Hydroxybutanoyl-[acyl-carrier protein] => But-2-enoyl-[acyl-carrier protein]. (3R)-3-Hydroxybutanoyl-[acyl-carrier protein] <=> But-2-enoyl-[acyl-carrier protein] + H2O (R04428, EC 4.2.1.59). Catalysed by 3-hydroxyacyl-[acyl-carrier protein] dehydratase / trans-2-decenoyl-[acyl-carrier protein] isomerase: fabA (ACSJLU_001743).
* Butyryl-[acp] + Malonyl-[acyl-carrier protein] => 3-Oxohexanoyl-[acp]. Butyryl-[acp] + Malonyl-[acyl-carrier protein] <=> 3-Oxohexanoyl-[acp] + CO2 + Acyl-carrier protein (R04952, EC 2.3.1.179, 2.3.1.41). Catalysed by 3-oxoacyl-[acyl-carrier-protein] synthase I: fabB; 3-oxoacyl-[acyl-carrier-protein] synthase II: fabF.
* (3R)-3-Hydroxyhexanoyl-[acyl-carrier protein] => trans-Hex-2-enoyl-[acp]. (3R)-3-Hydroxyhexanoyl-[acyl-carrier protein] <=> trans-Hex-2-enoyl-[acp] + H2O (R04954, EC 4.2.1.59). Catalysed by 3-hydroxyacyl-[acyl-carrier protein] dehydratase / trans-2-decenoyl-[acyl-carrier protein] isomerase: fabA.
* Hexanoyl-[acp] + Malonyl-[acyl-carrier protein] => 3-Oxooctanoyl-[acp]. Hexanoyl-[acp] + Malonyl-[acyl-carrier protein] <=> 3-Oxooctanoyl-[acp] + CO2 + Acyl-carrier protein (R04957, EC 2.3.1.179, 2.3.1.41). Catalysed by 3-oxoacyl-[acyl-carrier-protein] synthase I: fabB; 3-oxoacyl-[acyl-carrier-protein] synthase II: fabF.
* (3R)-3-Hydroxyoctanoyl-[acyl-carrier protein] => trans-Oct-2-enoyl-[acp]. (3R)-3-Hydroxyoctanoyl-[acyl-carrier protein] <=> trans-Oct-2-enoyl-[acp] + H2O (R04537, EC 4.2.1.59). Catalysed by 3-hydroxyacyl-[acyl-carrier protein] dehydratase / trans-2-decenoyl-[acyl-carrier protein] isomerase: fabA.
* Octanoyl-[acp] + Malonyl-[acyl-carrier protein] => 3-Oxodecanoyl-[acp]. Octanoyl-[acp] + Malonyl-[acyl-carrier protein] <=> 3-Oxodecanoyl-[acp] + CO2 + Acyl-carrier protein (R04960, EC 2.3.1.179, 2.3.1.41). Catalysed by 3-oxoacyl-[acyl-carrier-protein] synthase I: fabB; 3-oxoacyl-[acyl-carrier-protein] synthase II: fabF.
* (3R)-3-Hydroxydecanoyl-[acyl-carrier protein] => trans-Dec-2-enoyl-[acp]. (3R)-3-Hydroxydecanoyl-[acyl-carrier protein] <=> trans-Dec-2-enoyl-[acp] + H2O (R04535, EC 4.2.1.59). Catalysed by 3-hydroxyacyl-[acyl-carrier protein] dehydratase / trans-2-decenoyl-[acyl-carrier protein] isomerase: fabA.
* Decanoyl-[acp] + Malonyl-[acyl-carrier protein] => 3-Oxododecanoyl-[acp]. Decanoyl-[acp] + Malonyl-[acyl-carrier protein] <=> 3-Oxododecanoyl-[acp] + CO2 + Acyl-carrier protein (R04963, EC 2.3.1.179, 2.3.1.41). Catalysed by 3-oxoacyl-[acyl-carrier-protein] synthase I: fabB; 3-oxoacyl-[acyl-carrier-protein] synthase II: fabF.
* (3R)-3-Hydroxydodecanoyl-[acyl-carrier protein] => trans-Dodec-2-enoyl-[acp]. (3R)-3-Hydroxydodecanoyl-[acyl-carrier protein] <=> trans-Dodec-2-enoyl-[acp] + H2O (R04965, EC 4.2.1.59). Catalysed by 3-hydroxyacyl-[acyl-carrier protein] dehydratase / trans-2-decenoyl-[acyl-carrier protein] isomerase: fabA.
* Dodecanoyl-[acyl-carrier protein] + Malonyl-[acyl-carrier protein] => 3-Oxotetradecanoyl-[acp]. Dodecanoyl-[acyl-carrier protein] + Malonyl-[acyl-carrier protein] <=> 3-Oxotetradecanoyl-[acp] + CO2 + Acyl-carrier protein (R04726, EC 2.3.1.179, 2.3.1.41). Catalysed by 3-oxoacyl-[acyl-carrier-protein] synthase I: fabB; 3-oxoacyl-[acyl-carrier-protein] synthase II: fabF.
* (3R)-3-Hydroxytetradecanoyl-[acyl-carrier protein] => trans-Tetradec-2-enoyl-[acp]. (3R)-3-Hydroxytetradecanoyl-[acyl-carrier protein] <=> trans-Tetradec-2-enoyl-[acp] + H2O (R04568, EC 4.2.1.59). Catalysed by 3-hydroxyacyl-[acyl-carrier protein] dehydratase / trans-2-decenoyl-[acyl-carrier protein] isomerase: fabA.
* Tetradecanoyl-[acp] + Malonyl-[acyl-carrier protein] => 3-Oxohexadecanoyl-[acp]. Tetradecanoyl-[acp] + Malonyl-[acyl-carrier protein] <=> 3-Oxohexadecanoyl-[acp] + CO2 + Acyl-carrier protein (R04968, EC 2.3.1.179, 2.3.1.41). Catalysed by 3-oxoacyl-[acyl-carrier-protein] synthase I: fabB; 3-oxoacyl-[acyl-carrier-protein] synthase II: fabF.
* (3R)-3-Hydroxypalmitoyl-[acyl-carrier protein] => trans-Hexadec-2-enoyl-[acp]. (3R)-3-Hydroxypalmitoyl-[acyl-carrier protein] <=> trans-Hexadec-2-enoyl-[acp] + H2O (R04544, EC 4.2.1.59). Catalysed by 3-hydroxyacyl-[acyl-carrier protein] dehydratase / trans-2-decenoyl-[acyl-carrier protein] isomerase: fabA.
* Acetyl-CoA => Malonyl-CoA. ATP + Acetyl-CoA + HCO3- <=> ADP + Orthophosphate + Malonyl-CoA (R00742, EC 6.4.1.2). Catalysed by acetyl-CoA carboxylase, biotin carboxylase subunit: accC (ACSJLU_004453); acetyl-CoA carboxylase carboxyl transferase subunit beta: accD (ACSJLU_003458).
* Hexadecanoyl-[acp] => 3-Oxostearoyl-[acp]. Hexadecanoyl-[acp] + Malonyl-[acyl-carrier protein] <=> 3-Oxostearoyl-[acp] + Acyl-carrier protein + CO2 (R07762, EC 2.3.1.179, 2.3.1.41). Catalysed by 3-oxoacyl-[acyl-carrier-protein] synthase I: fabB; 3-oxoacyl-[acyl-carrier-protein] synthase II: fabF.

Modules complete in this genome:
* beta-Oxidation (M00087)
